28131.19 (emmamglass/ProbioticsAndWomensHealth): Pantothenate and CoA biosynthesis
Organism: Prevotella intermedia
10 reactions and 8 genes.
The model file names no subsystems; reactions are grouped by the subsystem or pathway that their identifiers have in BiGG, VMH, KEGG or MetaCyc, so a group may be only a fragment of its pathway.
The model names genes by KEGG entries, such as pit:PIN17_A1404. These are probably homologs, not this organism's own genes.

- Pantetheine + ATP <-> Phosphopantetheine + ADP + H+ in the cytosol. ATP:pantothenate 4'-phosphotransferase (EC 2.7.1.33, 2.7.1.34), encoded by pit:PIN17_A1404.
- Phosphopantetheine + ATP -> Dephospho-CoA + PPi in the cytosol. Pantetheine-Phosphate Adenylyltransferase (EC 2.7.7.3), encoded by pit:PIN17_A0516.
- ATP + Dephospho-CoA -> ADP + CoA + H+ in the cytosol. Dephospho-Coa Kinase (EC 2.7.1.24), encoded by pdt:Prede_1602 or pit:PIN17_A1131.
- PAN + ATP <-> 4-phosphopantothenate + ADP + H+ in the cytosol. ATP:pantothenate 4'-phosphotransferase (EC 2.7.1.33), encoded by pit:PIN17_A1404.
- 4-phosphopantothenate + CTP + L-Cysteine -> PPi + CMP + 2 H+ + (R)-4'-Phosphopantothenoyl-L-cysteine in the cytosol. (R)-4'-Phosphopantothenate:L-Cysteine Ligase (EC 6.3.2.5), encoded by pit:PIN17_0441.
- N-Pantothenoylcysteine + ATP <-> (R)-4'-Phosphopantothenoyl-L-cysteine + ADP + H+ in the cytosol. ATP:pantothenate 4'-phosphotransferase (EC 2.7.1.33), encoded by pit:PIN17_A1404.
- (R)-4'-Phosphopantothenoyl-L-cysteine + H+ -> CO2 + Phosphopantetheine in the cytosol. N-[(R)-4'-Phosphopantothenoyl]-L-cysteine carboxy-lyase (EC 4.1.1.36), encoded by pit:PIN17_0441.
- NADP + Pantoate <-> 2-Dehydropantoate + NADPH + H+ in the cytosol. (R)-Pantoate:NADP+ 2-oxidoreductase (EC 1.1.1.169), encoded by sdz:Asd1617_00381.
- H2O + 3-Methyl-2-oxobutanoate + 5-10-Methylenetetrahydrofolate <-> Tetrahydrofolate + 2-Dehydropantoate in the cytosol. 3-CH3-2-OXOBUTANOATE-OH-CH3-XFER-RXN (EC 2.1.2.11), encoded by pit:PIN17_0300.
- apo-ACP + CoA <-> Adenosine 3-5-bisphosphate + ACP in the cytosol. CoA:apo-[acyl-carrier-protein] pantetheinephosphotransferase (EC 2.7.8.-, 2.7.8.7), encoded by pit:PIN17_A1598.